Arginine and proline metabolism in Campylobacter coli JV20
Subsystem of AGORA2 Campylobacter coli JV20, a genome-scale metabolic model of Campylobacter coli JV20, version 2.01. It holds 16 reactions and 14 genes.

- 5-Deoxyadenosine + H2O -> 5-deoxyribose + Adenine in the cytosol. 5-deoxyadenosine nuclosidase, no gene assigned.
- N(2)-acetyl-L-ornithine + Carbamoyl phosphate -> N-Acetyl-L-citrulline + phosphate in the cytosol. N-acetylornithine carbamoyltransferase (EC 2.1.3.9), encoded by 864566.3.peg.360. MetaNetX MNXR8742.
- N(2)-acetyl-L-ornithine + 2-Oxoglutarate <-> 2-acetamido-5-oxopentanoate + L-glutamate in the cytosol. acetylornithine transaminase (EC 2.6.1.11), encoded by 864566.3.peg.1143. MetaNetX MNXR30610.
- ATP + L-glutamate -> ADP + L-Glutamate 5-phosphate in the cytosol. glutamate 5-kinase (EC 2.7.2.11), encoded by 864566.3.peg.1004. MetaNetX MNXR32778.
- L-Glutamate 5-phosphate + H+ + NADPH <-> L-Glutamate 5-semialdehyde + NADP+ + phosphate in the cytosol. Glutamate-5-semialdehyde dehydrogenase, reversible (EC 1.2.1.41), encoded by 864566.3.peg.1480. MetaNetX MNXR2454.
- N(2)-acetyl-L-ornithine + L-glutamate <-> N-acetyl-L-glutamate(2-) + Ornithine in the cytosol. ornithine transacetylase (EC 2.3.1.35), no gene assigned. MetaNetX MNXR32051.
- N-acetyl-L-glutamate(2-) + ATP -> N-acetyl-L-gamma-glutamyl phosphate(3-) + ADP in the cytosol. acetylglutamate kinase (EC 2.7.2.8), encoded by 864566.3.peg.1142. MetaNetX MNXR382.
- Allophanate + H2O + 3 H+ -> 2 CO2 + 2 Ammonium in the cytosol. allophanate hydrolase (EC 3.5.1.54), encoded by 864566.3.peg.701 and 864566.3.peg.702. MetaNetX MNXR81667.
- L-arginine + H+ -> agmatinium(2+) + CO2 in the cytosol. arginine decarboxylase (EC 4.1.1.19), encoded by 864566.3.peg.588. MetaNetX MNXR778.
- agmatinium(2+) + H2O -> N-Carbamoylputrescine + Ammonium in the cytosol. Agmantine deiminase (EC 3.5.3.12), encoded by 864566.3.peg.462. MetaNetX MNXR81576.
- H2O + 2 H+ + N-Carbamoylputrescine -> CO2 + Ammonium + Putrescine in the cytosol. N-Carbamoylputrescine amidase (EC 3.5.1.53), encoded by 864566.3.peg.460. MetaNetX MNXR82011.
- 2-Oxoglutarate + erythro-4-hydroxy-L-glutamate(1-) -> 4-hydroxy-2-oxoglutarate(2-) + L-glutamate in the cytosol. L-Erythro-4-Hydroxyglutamate:2-Oxoglutarate Aminotransferase (EC 2.6.1.1), encoded by 864566.3.peg.1062 or 864566.3.peg.590. MetaNetX MNXR33771.
- NADP+ + L-proline <-> 1-Pyrroline-5-carboxylate + 2 H+ + NADPH in the cytosol. L-ProlineNADP+ 5-oxidoreductase (EC 1.5.1.2), encoded by 864566.3.peg.260. MetaNetX MNXR7299.
- NAD+ + L-proline -> 1-Pyrroline-5-carboxylate + 2 H+ + NADH in the cytosol. L-ProlineNAD+ 5-Oxidoreductase (EC 1.5.1.2, 1.5.99.8), encoded by 864566.3.peg.260. Rhea 14108; KEGG R01248; MetaNetX MNXR102303.
- FAD + L-proline -> 1-Pyrroline-5-carboxylate + FADH2 + H+ in the cytosol. Proline Dehydrogenase (EC 1.5.-.-, 1.5.99.8), encoded by 864566.3.peg.665. KEGG R10507; MetaNetX MNXR103187.
- trans-4-hydroxy-L-proline + FAD <-> L-1-Pyrroline-3-hydroxy-5-carboxylate + FADH2 + H+ in the cytosol. Proline dehydrogenase (trans-4-Hydroxy-L-proline) (EC 1.5.99.8), encoded by 864566.3.peg.665. MetaNetX MNXR85051.

Genes: 864566.3.peg.1142, 864566.3.peg.360, 864566.3.peg.1143, 864566.3.peg.462, 864566.3.peg.701, 864566.3.peg.702, 864566.3.peg.588, 864566.3.peg.1062, 864566.3.peg.590, 864566.3.peg.1480, 864566.3.peg.1004, 864566.3.peg.460, 864566.3.peg.260, 864566.3.peg.665